Universal-model-MNXref-balanced (pwendering/COMMIT): Reactions with no subsystem (part 62 of 79)
Organism: an organism or community that the file does not name
21233 reactions.

- 1,2-dioctanoyl-3-O-[alpha-D-galactosyl-(1->6)-beta-D-galactosyl]-sn-glycerol + H2O <-> H(+) + 2-octanoyl-3-O-[alpha-D-galactosyl-(1->6)-beta-D-galactosyl]-sn-glycerol + octanoate in the cytosol. MNXR128810_c, no gene assigned.
- N-octanoylsphinganine + H2O <-> sphinganine + octanoate in the cytosol. MNXR129591_c, no gene assigned.
- H2O + N-tetracosanoylsphinganine <-> sphinganine + tetracosanoate in the cytosol. MNXR126695_c, no gene assigned.
- docosanoyl-CoA + sphinganine <-> H(+) + CoA + N-docosanoylsphinganine in the cytosol. MNXR126910_c, no gene assigned.
- 2-hydroxyoctadecanoyl-CoA + sphinganine <-> H(+) + N-(2-hydroxyoctadecanoyl)sphinganine + CoA in the cytosol. MNXR126918_c, no gene assigned.
- 2-hydroxydocosanoyl-CoA + sphinganine <-> H(+) + N-(2-hydroxydocosanoyl)-sphinganine + CoA in the cytosol. MNXR126919_c, no gene assigned.
- 2-hydroxytetracosanoyl-CoA + sphinganine <-> H(+) + CoA + N-(2-hydroxytetracosanoyl)sphinganine in the cytosol. MNXR126921_c, no gene assigned.
- 2-hydroxyhexadecanoyl-CoA + sphinganine <-> H(+) + N-(2-hydroxyhexadecanoyl)-sphinganine + CoA in the cytosol. MNXR126924_c, no gene assigned.
- (17Z)-hexacosenoyl-CoA + sphinganine <-> H(+) + CoA + N-[(17Z)-hexacosenoyl]dihydrosphingosine in the cytosol. MNXR126926_c, no gene assigned.
- octacosanoyl-CoA + sphinganine <-> H(+) + CoA + N-(octacosanoyl)-sphinganine in the cytosol. MNXR126927_c, no gene assigned.
- tetracosenoyl-CoA + sphinganine <-> H(+) + CoA + N-tetracosenoylsphinganine in the cytosol. MNXR126931_c, no gene assigned.
- hexacosenoyl-CoA + sphinganine <-> H(+) + CoA + N-hexacosenoylsphinganine in the cytosol. MNXR126932_c, no gene assigned.
- H(+) + beta-D-galactosyl-(11')-sphinganine + UDP <-> sphinganine + UDP-alpha-D-galactose in the cytosol. MNXR128029_c, no gene assigned.
- hexadecanoate + sphinganine <-> H2O + N-hexadecanoylsphinganine in the cytosol. MNXR128036_c, no gene assigned.
- octadecanoate + sphinganine <-> H2O + N-(octadecanoyl)-sphinganine in the cytosol. MNXR128263_c, no gene assigned.
- N-(11Z-eicosenoyl)-sphinganine + H2O <-> sphinganine + (11Z)-eicosenoate in the cytosol. MNXR128317_c, no gene assigned.
- H2O + N-(9Z-octadecenoyl)-sphinganine <-> sphinganine + (9Z)-octadecenoate in the cytosol. MNXR128320_c, no gene assigned.
- (5Z,8Z,11Z,14Z)-eicosatetraenoate + sphinganine <-> N-(5Z,8Z,11Z,14Z-eicosatetraenoyl)-sphinganine + H2O in the cytosol. MNXR128321_c, no gene assigned.
- H2O + N-(dodecanoyl)-sphinganine <-> sphinganine + dodecanoate in the cytosol. MNXR128338_c, no gene assigned.
- H(+) + 2,3-didodecanoyl-sn-glycerol + dodecanoate <-> H2O + tridodecanoylglycerol in the cytosol. MNXR127607_c, no gene assigned.
- N-(dodecanoyl)-4-hydroxysphinganine + H2O <-> dodecanoate + 4-hydroxysphinganine in the cytosol. MNXR127744_c, no gene assigned.
- (11R)-hydroxydodecanoate + H2O + NADP(+) <-> H(+) + O2 + dodecanoate + NADPH in the cytosol. MNXR127803_c, no gene assigned.
- diphosphate + dodecanoyl-AMP <-> H(+) + ATP + dodecanoate in the cytosol. MNXR128072_c, no gene assigned.
- 1-dodecanoylglycerol + H2O <-> H(+) + dodecanoate + glycerol in the cytosol. MNXR128176_c, no gene assigned.
- ethanolamine + dodecanoate <-> H2O + N-dodecanoylethanolamine in the cytosol. MNXR128340_c, no gene assigned.
- 1,2-di-(9Z-octadecenoyl)-sn-glycero-3-phospho-(N-dodecanoyl)-ethanolamine + H2O <-> H(+) + 1,2-di-(9Z-octadecenoyl)-sn-glycero-3-phosphate + N-dodecanoylethanolamine in the cytosol. MNXR128355_c, no gene assigned.
- H(+) + (9Z)-octadecenoate + 2-(9Z-octadecenoyl)-sn-glycero-3-phosphate <-> H2O + 1,2-di-(9Z-octadecenoyl)-sn-glycero-3-phosphate in the cytosol. MNXR128279_c, no gene assigned.
- 1,2-di-(9Z-octadecenoyl)-sn-glycero-3-phospho-(N-(9Z-octadecenoyl))-ethanolamine + H2O <-> H(+) + N-(9Z-octadecenoyl) ethanolamine + 1,2-di-(9Z-octadecenoyl)-sn-glycero-3-phosphate in the cytosol. MNXR128349_c, no gene assigned.
- N-(9Z-octadecenoyl) ethanolamine + H2O <-> ethanolamine + (9Z)-octadecenoate in the cytosol. MNXR128271_c, no gene assigned.
- ethanolamine + a fatty acid <-> H2O + N-acylethanolamine in the cytosol. MNXR127509_c, no gene assigned.
- H(+) + N-acylethanolamine + a 1,2-diacyl-sn-glycero-3-phosphate <-> H2O + 1,2-diacyl-sn-glycero-3-phospho-(N-acyl)-ethanolamine in the cytosol. MNXR126594_c, no gene assigned.
- a 1,2-diacyl-sn-glycero-3-phosphocholine + a 1,2-diacyl-sn-glycero-3-phosphoethanolamine <-> H(+) + a 1-acyl-sn-glycero-3-phosphocholine + 1,2-diacyl-sn-glycero-3-phospho-(N-acyl)-ethanolamine in the cytosol. MNXR128286_c, no gene assigned.
- a 1,2-diacyl-sn-glycero-3-phosphocholine + 1'-[1,2-diacyl-sn-glycero-3-phospho],3'-[1-acyl-sn-glycero-3-phospho]-glycerol <-> a 1-acyl-sn-glycero-3-phosphocholine + a cardiolipin in the cytosol. MNXR141319_c, no gene assigned.
- H(+) + 12-hydroxy-(9Z)-octadecenoate + a 1-acyl-sn-glycero-3-phosphocholine <-> H2O + 1-acyl-2-[(R)-12-hydroxyoleoyl]-sn-glycero-3-phosphocholine in the cytosol. MNXR143958_c, no gene assigned.
- H(+) + 1'-[1,2-diacyl-sn-glycero-3-phospho],3'-[1-acyl-sn-glycero-3-phospho]-glycerol + a fatty acid <-> H2O + a cardiolipin in the cytosol. MNXR139667_c, no gene assigned.
- 1'-[1,2-diacyl-sn-glycero-3-phospho],3'-[1-acyl-sn-glycero-3-phospho]-glycerol + a 1,2-diacyl-sn-glycero-3-phosphoethanolamine <-> a cardiolipin + a 1-acyl-sn-glycero-3-phosphoethanolamine in the cytosol. MNXR141334_c, no gene assigned.
- a phosphatidylglycerol + a 1,2-diacyl-sn-glycero-3-phosphoethanolamine <-> ethanolamine + a cardiolipin in the cytosol. MNXR141358_c, no gene assigned.
- ethanolamine + 1-hexadecanoyl-2-(4Z,7Z,10Z,13Z,16Z,19Z-docosahexaenoyl)-sn-glycero-3-phosphoserine <-> L-serine + 1-hexadecanoyl-2-(4Z,7Z,10Z,13Z,16Z,19Z-docosahexaenoyl)-sn-glycero-3-phosphoethanolamine in the cytosol. MNXR127775_c, no gene assigned.
- ethanolamine + 1-octadecanoyl-2-(4Z,7Z,10Z,13Z,16Z,19Z-docosahexaenoyl)-sn-glycero-3-phosphoserine <-> L-serine + 1-octadecanoyl-2-(4Z,7Z,10Z,13Z,16Z,19Z-docosahexaenoyl)-sn-glycero-3-phosphoethanolamine in the cytosol. MNXR127776_c, no gene assigned.
- ethanolamine + 1-(1Z-octadecenyl)-2-(4Z,7Z,10Z,13Z,16Z,19Z-docosahexaenoyl)-sn-glycero-3-phospho-L-serine <-> L-serine + 1-(1Z-octadecenyl)-2-(4Z,7Z,10Z,13Z,16Z,19Z-docosahexaenoyl)-sn-glycero-3-phosphoethanolamine in the cytosol. MNXR127777_c, no gene assigned.
- ethanolamine + 1-octadecanoyl-2-(5Z,8Z,11Z,14Z)-eicosatetraenoyl-sn-glycero-3-phosphoserine <-> L-serine + 1-octadecanoyl-2-(5Z,8Z,11Z,14Z)-eicosatetraenoyl-sn-glycero-3-phosphoethanolamine in the cytosol. MNXR127778_c, no gene assigned.
- ethanolamine + 1-(1Z-octadecenyl)-2-(9Z-octadecenoyl)-sn-glycero-3-phospho-L-serine <-> L-serine + 1-(1Z-octadecenyl)-2-(9Z-octadecenoyl)-sn-glycero-3-phosphoethanolamine in the cytosol. MNXR127786_c, no gene assigned.
- ethanolamine + 1-(1Z-octadecenyl)-2-(5Z,8Z,11Z,14Z-eicosatetraenoyl)-sn-glycero-3-phospho-L-serine <-> L-serine + 1-(1Z-octadecenyl)-2-(5Z,8Z,11Z,14Z- eicosatetraenoyl)-sn-glycero-3-phosphoethanolamine in the cytosol. MNXR127787_c, no gene assigned.
- 1-O-(1Z-alkenyl)-2-acyl-sn-glycero-3-phospho-L-serine + ethanolamine <-> 1-O-(1Z-alkenyl)-2-acyl-sn-glycero-3-phosphoethanolamine + L-serine in the cytosol. MNXR127788_c, no gene assigned.
- 1-O-alkyl-sn-glycero-3-phosphocholine + 1-O-(1Z-alkenyl)-2-acyl-sn-glycero-3-phosphoethanolamine <-> 1-O-alkyl-2-acyl-sn-glycero-3-phosphocholine + 1-O-(1Z-alkenyl)-sn-glycero-3-phosphoethanolamine in the cytosol. MNXR128227_c, no gene assigned.
- CoA + 1-O-(1Z)-alkenyl-2-hexadecanoyl-sn-glycero-3-phosphoethanolamine <-> 1-O-(1Z-alkenyl)-sn-glycero-3-phosphoethanolamine + hexadecanoyl-CoA in the cytosol. MNXR127128_c, no gene assigned.
- 1-O-(1Z-alkenyl)-2-acetyl-sn-glycero-3-phosphoethanolamine + 1-O-hexadecyl-sn-glycero-3-phosphocholine <-> 1-O-(1Z-alkenyl)-sn-glycero-3-phosphoethanolamine + 1-O-hexadecyl-2-acetyl-sn-glycero-3-phosphocholine in the cytosol. MNXR127764_c, no gene assigned.
- H(+) + acetate + 1-O-hexadecyl-sn-glycero-3-phosphocholine <-> H2O + 1-O-hexadecyl-2-acetyl-sn-glycero-3-phosphocholine in the cytosol. MNXR127582_c, no gene assigned.
- CoA + 1-dodecanoyl-2-hexadecanoyl-sn-glycero-3-phosphocholine <-> 1-dodecanoyl-sn-glycero-3-phosphocholine + hexadecanoyl-CoA in the cytosol. MNXR127074_c, no gene assigned.
- H(+) + 1-dodecanoyl-sn-glycerol 3-phosphate + choline <-> H2O + 1-dodecanoyl-sn-glycero-3-phosphocholine in the cytosol. MNXR127328_c, no gene assigned.
- H(+) + phosphocholine + 1-dodecanoyl-sn-glycerol <-> H2O + 1-dodecanoyl-sn-glycero-3-phosphocholine in the cytosol. MNXR127708_c, no gene assigned.
- CoA + 1-acyl-2-hexadecanoyl-sn-glycero-3-phosphoethanolamine <-> hexadecanoyl-CoA + a 1-acyl-sn-glycero-3-phosphoethanolamine in the cytosol. MNXR127131_c, no gene assigned.
- CoA + 1-acyl-2-hexadecanoyl-sn-glycero-3-phospho-(1'-sn-glycerol) <-> hexadecanoyl-CoA + 1-acyl-sn-glycero-3-phospho-(1'-sn-glycerol) in the cytosol. MNXR127138_c, no gene assigned.
- CoA + 1-O-hexadecyl-2-hexadecanoyl-sn-glycero-3-phosphocholine <-> 1-O-hexadecyl-sn-glycero-3-phosphocholine + hexadecanoyl-CoA in the cytosol. MNXR127139_c, no gene assigned.
- CoA + 1-O-hexadecyl-2-(9Z)-octadecenoyl-sn-glycero-3-phosphocholine <-> 1-O-hexadecyl-sn-glycero-3-phosphocholine + (9Z)-octadecenoyl-CoA in the cytosol. MNXR127135_c, no gene assigned.
- H(+) + (9Z)-octadecenoate + 1-O-hexadecyl-sn-glycero-3-phosphocholine <-> H2O + 1-O-hexadecyl-2-(9Z)-octadecenoyl-sn-glycero-3-phosphocholine in the cytosol. MNXR127662_c, no gene assigned.
- H(+) + (5Z,8Z,11Z,14Z)-eicosatetraenoate + 1-O-hexadecyl-sn-glycero-3-phosphocholine <-> H2O + 1-O-hexadecyl-2-(5Z,8Z,11Z,14Z)-eicosatetraenoyl-sn-glycero-3-phosphocholine in the cytosol. MNXR127693_c, no gene assigned.
- H(+) + 1-O-hexadecyl-sn-glycero-3-phosphate + choline <-> H2O + 1-O-hexadecyl-sn-glycero-3-phosphocholine in the cytosol. MNXR127712_c, no gene assigned.
- H(+) + propanoate + 1-O-hexadecyl-sn-glycero-3-phosphocholine <-> H2O + 1-O-hexadecyl-2-propanoyl-sn-glycero-3-phosphocholine in the cytosol. MNXR127794_c, no gene assigned.
- 1-O-hexadecyl-2-succinyl-sn-glycero-3-phosphocholine + H2O <-> H(+) + succinate + 1-O-hexadecyl-sn-glycero-3-phosphocholine in the cytosol. MNXR127796_c, no gene assigned.
- CO2 + 3-hydroxy-L-aspartate residue + succinate <-> 2-oxoglutarate + O2 + L-aspartate residue in the cytosol. MNXR125640_c, no gene assigned.
- CO2 + (2S,5R)-5-hydroxy-L-lysine residue + succinate <-> H(+) + 2-oxoglutarate + O2 + L-lysine residue in the cytosol. MNXR125884_c, no gene assigned.
- alkane-alpha,omega-diammonium(2+) + 2-oxoglutarate <-> an omega-aminoaldehyde + L-glutamate in the cytosol. MNXR125958_c, no gene assigned.
- UDP-2-acetamido-2,6-dideoxy-beta-D-gluco-hex-4-ulose + L-glutamate <-> 2-oxoglutarate + UDP-N-acetylbacillosamine in the cytosol. MNXR125978_c, no gene assigned.
- CO2 + succinate + 2,3-dihydroflavon-3-ol <-> 2-oxoglutarate + O2 + flavanone in the cytosol. MNXR125972_c, no gene assigned.
- CO2 + succinate + trans-4-hydroxy-L-proline residue <-> 2-oxoglutarate + O2 + L-proline residue in the cytosol. MNXR125991_c, no gene assigned.
- CO2 + succinate + formaldehyde + N(6)-methyl-L-lysine residue <-> 2-oxoglutarate + O2 + N(6),N(6)-dimethyl-L-lysine residue in the cytosol. MNXR126092_c, no gene assigned.
- CO2 + trans-3-hydroxy-L-proline residue + succinate <-> 2-oxoglutarate + O2 + L-proline residue in the cytosol. MNXR126148_c, no gene assigned.
- CO2 + succinate + 11-O-demethyl-17-O-deacetylvindoline <-> (3R)-3-hydroxy-16-methoxy-2,3-dihydrotabersonine + 2-oxoglutarate + O2 in the cytosol. MNXR126216_c, no gene assigned.
- (3R)-3-hydroxy-16-methoxy-2,3-dihydrotabersonine <-> H2O + 16-methoxytabersonine in the cytosol. MNXR109890_c, no gene assigned.
- 3-phenylpyruvate + L-glutamate <-> 2-oxoglutarate + L-phenylalanine in the cytosol. MNXR126234_c, no gene assigned.
- H(+) + CO2 + phosphonate + succinate <-> 2-oxoglutarate + H2O2 + dioxidophosphate in the cytosol. MNXR127008_c, no gene assigned.
- CO2 + 7-(2-hydroxy-3-amino-3-carboxypropyl)wyosine residue + succinate <-> 7-[(3S)-3-amino-3-carboxypropyl]wyosine 5'-phosphate residue + 2-oxoglutarate + O2 in the cytosol. MNXR127148_c, no gene assigned.
- CO2 + (3R)-3-hydroxy-L-arginine residue + succinate <-> 2-oxoglutarate + O2 + L-arginine residue in the cytosol. MNXR127781_c, no gene assigned.
- C-terminal-gamma-L-glutamyl-L-2-aminoadipate semialdehyde group + L-glutamate <-> C-terminal-gamma-L-glutamyl-L-lysine group + 2-oxoglutarate in the cytosol. MNXR127856_c, no gene assigned.
- C-terminal-gamma-L-glutamyl-L-lysine group + H2O <-> C-terminal-L-glutamyl residue + L-lysine in the cytosol. MNXR128855_c, no gene assigned.
- H(+) + C-terminal-L-glutamyl residue + NH4(+) <-> H2O + C-terminal L-glutaminyl residue in the cytosol. MNXR128732_c, no gene assigned.
- D-beta-lysine <-> L-lysine in the cytosol. MNXR123217_c, no gene assigned.
- diphosphate + AMP + 3'-(L-lysyl)adenylyl group <-> ATP + L-lysine + AMP 3'-end residue in the cytosol. MNXR126056_c, no gene assigned.
- CO2 + succinate + (4R)-4-hydroxy-L-lysine <-> 2-oxoglutarate + O2 + L-lysine in the cytosol. MNXR127924_c, no gene assigned.
- 2 CO2 + 2 succinate + 2 formaldehyde + L-lysine residue <-> 2 2-oxoglutarate + 2 O2 + N(6),N(6)-dimethyl-L-lysine residue in the cytosol. MNXR127865_c, no gene assigned.
- CO2 + succinate + 2-hydroxy-3-methylacyl-CoA <-> 3-methylacyl-CoA + 2-oxoglutarate + O2 in the cytosol. MNXR128119_c, no gene assigned.
- diphosphate + AMP + 3-methylacyl-CoA <-> CoA + 3-methyl fatty acid + ATP in the cytosol. MNXR128121_c, no gene assigned.
- CO2 + succinate + 2-hydroxy-3-methylhexadecanoyl-CoA(4-) <-> 3-methylhexadecanoyl-CoA + 2-oxoglutarate + O2 in the cytosol. MNXR128120_c, no gene assigned.
- 2 H(+) + NADH + 2-oxoglutarate <-> H2O + 2,5-dioxopentanoate + NAD(+) in the cytosol. MNXR128629_c, no gene assigned.
- 2-dehydro-3-deoxy-L-arabinonate <-> H2O + 2,5-dioxopentanoate in the cytosol. MNXR107424_c, no gene assigned.
- 2-dehydro-3-deoxy-D-arabinonate <-> H2O + 2,5-dioxopentanoate in the cytosol. MNXR112623_c, no gene assigned.
- (4R)-perillyl alcohol + NAD(+) <-> H(+) + NADH + (4R)-perillyl aldehyde in the cytosol. MNXR119653_c, no gene assigned.
- syringaldehyde + H2O + NAD(+) <-> H(+) + NADH + syringate in the cytosol. MNXR119675_c, no gene assigned.
- (S)-3-hydroxy-(6Z,9Z,12Z,15Z,18Z,21Z)-tetracosahexaenoyl-CoA + NAD(+) <-> H(+) + NADH + 3-oxo-(6Z,9Z,12Z,15Z,18Z,21Z)-tetracosahexaenoyl-CoA in the cytosol. MNXR119879_c, no gene assigned.
- 2,3,2',3'-tetrahydroxy-beta,beta-carotene-4,4'-dione + H2O + NAD(+) <-> H(+) + NADH + 2-hydroxyastaxanthin + O2 in the cytosol. MNXR120086_c, no gene assigned.
- 2-hydroxycanthaxanthin + H2O + NAD(+) <-> H(+) + NADH + canthaxanthin + O2 in the cytosol. MNXR120091_c, no gene assigned.
- 2,2'-dihydroxycanthaxanthin + 2 H2O + 2 NAD(+) <-> 2 H(+) + 2 NADH + canthaxanthin + 2 O2 in the cytosol. MNXR120093_c, no gene assigned.
- H2O + canthaxanthin <-> echinenone + O2 in the cytosol. MNXR122167_c, no gene assigned.
- canthaxanthin <-> 3,4,3',4'-tetradehydroisozeaxanthin in the cytosol. MNXR140822_c, no gene assigned.
- 2,2'-dihydroxycanthaxanthin + H2O + NAD(+) <-> H(+) + NADH + 2-hydroxycanthaxanthin + O2 in the cytosol. MNXR120092_c, no gene assigned.
- 4-methyl-proline + NAD(+) <-> 2 H(+) + NADH + 3-methyl-pyrroline-5-carboxylate in the cytosol. MNXR120129_c, no gene assigned.
- 5,5-dihydroxy-leucine <-> H(+) + 3-methyl-pyrroline-5-carboxylate + 2 H2O in the cytosol. MNXR120128_c, no gene assigned.
- (2E)-hexadecenal + H2O + NAD(+) <-> 2 H(+) + NADH + (E)-hexadec-2-enoate in the cytosol. MNXR120270_c, no gene assigned.
- diphosphate + AMP + (2E)-hexadecenoyl-CoA <-> CoA + ATP + (E)-hexadec-2-enoate in the cytosol. MNXR126867_c, no gene assigned.
- 5-(hydroxymethyl)-2-methylphenol + H2O + NAD(+) <-> H(+) + NADH + 2,5-xylenol + O2 in the cytosol. MNXR120529_c, no gene assigned.
- 3-(hydroxymethyl)-5-methylphenol + H2O + NAD(+) <-> H(+) + NADH + 3,5-xylenol + O2 in the cytosol. MNXR120530_c, no gene assigned.
- 5-(hydroxymethyl)-2-methylphenol + NAD(+) <-> H(+) + NADH + 3-hydroxy-4-methylbenzaldehyde in the cytosol. MNXR120531_c, no gene assigned.
- 3-(hydroxymethyl)-5-methylphenol + NAD(+) <-> H(+) + NADH + 3-hydroxy-5-methylbenzaldehyde in the cytosol. MNXR120532_c, no gene assigned.
- (2S,3R)-2-[(2-aminophenyl)amino]-3-carboxy-3-hydroxypropanoate + NAD(+) <-> H(+) + NADH + (2S,3R)-2-[(2-aminophenyl)amino]-3-carboxy-3-oxopropanoate in the cytosol. MNXR120688_c, no gene assigned.
- CO2 + 3-[(2-aminophenyl)amino]-2-oxopropanoate <-> H(+) + (2S,3R)-2-[(2-aminophenyl)amino]-3-carboxy-3-oxopropanoate in the cytosol. MNXR120695_c, no gene assigned.
- (1S,2S)-3-phenoxycyclohexa-3,5-diene-1,2-diol + NAD(+) <-> H(+) + NADH + diphenyl ether 2,3-diol in the cytosol. MNXR120851_c, no gene assigned.
- diphenyl ether 2,3-diol + O2 <-> H(+) + (2Z,4E)-2-hydroxy-6-oxo-6-phenoxyhexa-2,4-dienoate in the cytosol. MNXR120854_c, no gene assigned.
- 4-bromo-2,3-dihydrodiol-diphenyl ether + NAD(+) <-> H(+) + NADH + 4-bromodiphenyl ether + O2 in the cytosol. MNXR120852_c, no gene assigned.
- 4-bromo-2,3-dihydrodiol-diphenyl ether + NAD(+) <-> H(+) + NADH + 4-bromo-2,3-dihydroxydiphenyl ether in the cytosol. MNXR120853_c, no gene assigned.
- 4-bromo-2,3-dihydroxydiphenyl ether + O2 <-> H(+) + (2Z,4E)-2-hydroxy-6-oxo-(4-bromophenoxy)-hexa-2,4-dienoate in the cytosol. MNXR120855_c, no gene assigned.
- H(+) + NADH + 4-hydroxyprotoasukamycin + O2 <-> H2O + asukamycin + NAD(+) in the cytosol. MNXR120865_c, no gene assigned.
- 3-oxo-chenodeoxycholoyl-CoA + NAD(+) <-> H(+) + NADH + 7alpha-hydroxy-3-oxochol-4-en-24-oyl-CoA in the cytosol. MNXR120890_c, no gene assigned.
- 3-oxochol-4,6-dien-24-oyl-CoA + H2O <-> 7alpha-hydroxy-3-oxochol-4-en-24-oyl-CoA in the cytosol. MNXR114859_c, no gene assigned.
- 3-oxo-26,27-bisnor-chol-4-en-24-oyl-CoA + NAD(+) <-> H(+) + NADH + 3-oxochol-4,6-dien-24-oyl-CoA in the cytosol. MNXR120891_c, no gene assigned.
- 3-oxochol-4,6-dien-24-oyl-CoA + H2O <-> 7beta-hydroxy-3-oxochol-4-en-24-oyl-CoA in the cytosol. MNXR120902_c, no gene assigned.
- 7beta-dihydroxy-3-oxo-5beta-cholanoyl-CoA + NAD(+) <-> H(+) + NADH + 7beta-hydroxy-3-oxochol-4-en-24-oyl-CoA in the cytosol. MNXR120901_c, no gene assigned.
- 3-oxocholan-24-oyl-CoA + NAD(+) <-> H(+) + NADH + 3-oxo-26,27-bisnor-chol-4-en-24-oyl-CoA in the cytosol. MNXR120892_c, no gene assigned.
- lithocholyl-CoA + NAD(+) <-> H(+) + NADH + 3-oxocholan-24-oyl-CoA in the cytosol. MNXR120893_c, no gene assigned.
- a 3alpha-hydroxy bile acid CoA ester + NAD(+) <-> H(+) + NADH + a 3-oxo bile acid CoA ester in the cytosol. MNXR120894_c, no gene assigned.
- NADH + Bacteriochlorophyllide b <-> H(+) + 3-deacetyl-3-(1-hydroxyethyl)-bacteriochlorophyllide g + NAD(+) in the cytosol. MNXR120945_c, no gene assigned.
- bacteriochlorophyllide g + H2O <-> 3-deacetyl-3-(1-hydroxyethyl)-bacteriochlorophyllide g in the cytosol. MNXR120944_c, no gene assigned.
- 4-methylpentanoyl-CoA + NAD(+) <-> H(+) + NADH + 4-methylpent-2-enoyl-CoA in the cytosol. MNXR120974_c, no gene assigned.
- H(+) + NADH + butan-2-one + O2 <-> H2O + 1-Hydroxy-2-butanone + NAD(+) in the cytosol. MNXR121008_c, no gene assigned.
- 2-hydroxyethyl-CoM + NAD(+) <-> H(+) + NADH + 2-oxoethyl-CoM in the cytosol. MNXR121017_c, no gene assigned.
- 2-oxoethyl-CoM + H2O + NAD(+) <-> 2 H(+) + NADH + 2-carboxyethyl-CoM in the cytosol. MNXR121019_c, no gene assigned.
- 2-hydroxyethyl-CoM + H2O + 2 NAD(+) <-> 3 H(+) + 2 NADH + 2-carboxyethyl-CoM in the cytosol. MNXR121030_c, no gene assigned.
- 1,2-epoxy-2-methylpropane + H2O + NAD(+) <-> H(+) + NADH + 2-methylprop-1-ene + O2 in the cytosol. MNXR121020_c, no gene assigned.
- 2-glutathionyl-2-methylbut-3-en-1-ol + NAD(+) <-> H(+) + NADH + 2-glutathionyl-2-methylbut-3-enal in the cytosol. MNXR121024_c, no gene assigned.
- 2-glutathionyl-2-methylbut-3-enal + H2O + NAD(+) <-> 2 H(+) + NADH + 2-glutathionyl-2-methylbut-3-enoate in the cytosol. MNXR121025_c, no gene assigned.
- 2-glutathionyl-2-methylbut-3-en-1-ol + H2O + 2 NAD(+) <-> 3 H(+) + 2 NADH + 2-glutathionyl-2-methylbut-3-enoate in the cytosol. MNXR121029_c, no gene assigned.
- H(+) + NADH + styrene + O2 <-> H2O + (R)-styrene oxide + NAD(+) in the cytosol. MNXR121028_c, no gene assigned.
- tert-butoxymethanol + H2O + NAD(+) <-> H(+) + NADH + O2 + methyl tert-butyl ether in the cytosol. MNXR121036_c, no gene assigned.
- tert-butoxymethanol + NAD(+) <-> H(+) + NADH + tert-butyl formate in the cytosol. MNXR121037_c, no gene assigned.
- H(+) + NADH + O2 + but-1-ene <-> H2O + 1,2-Epoxybutane + NAD(+) in the cytosol. MNXR121042_c, no gene assigned.
- trans-2R,3R-epoxybutane + H2O + NAD(+) <-> H(+) + NADH + O2 + but-2-ene in the cytosol. MNXR121043_c, no gene assigned.
- pentan-1-ol + H2O + NAD(+) <-> H(+) + NADH + O2 + pentane in the cytosol. MNXR121057_c, no gene assigned.
- (2R)-pentan-2-ol + H2O + NAD(+) <-> H(+) + NADH + O2 + pentane in the cytosol. MNXR121078_c, no gene assigned.
- (25S)-26-oxocholesterol + 2 H2O + NAD(+) <-> H(+) + NADH + (25S)-26-hydroxycholesterol + O2 in the cytosol. MNXR121067_c, no gene assigned.
- 3beta-hydroxy-5-cholestenoate + H2O + NAD(+) <-> NADH + (25S)-26-oxocholesterol + O2 in the cytosol. MNXR121068_c, no gene assigned.
- (25R)-3beta-hydroxy-5-cholesten-26-al + 2 H2O + NAD(+) <-> H(+) + NADH + O2 + 26-hydroxycholesterol in the cytosol. MNXR121071_c, no gene assigned.
- (25R)-cholest-5-en-3beta,7alpha,26-triol + H2O + NADP(+) <-> H(+) + O2 + NADPH + 26-hydroxycholesterol in the cytosol. MNXR125993_c, no gene assigned.
- H(+) + O2 + NADPH + 26-hydroxycholesterol <-> H2O + NADP(+) + 7alpha,26-dihydroxycholesterol in the cytosol. MNXR134517_c, no gene assigned.
- dTDP-D-galactose(2-) + H2O + 2 NADP(+) <-> 3 H(+) + dTDP-D-galacturonate(3-) + 2 NADPH in the cytosol. MNXR125685_c, no gene assigned.
- H(+) + ent-kaur-16-ene + O2 + NADPH <-> H2O + ent-kaur-16-en-19-ol + NADP(+) in the cytosol. MNXR125715_c, no gene assigned.
- H(+) + NADPH + a very-long-chain (2E)-enoyl-CoA <-> NADP(+) + a very-long-chain 2,3-saturated fatty acyl-CoA in the cytosol. MNXR125776_c, no gene assigned.
- (3R)-hydroxyacyl-pantetheine-4-phosphorylserine residue + NADP(+) <-> H(+) + O-(S-3-oxoacylpantetheine-4'-phosphoryl)-L-serine residue + NADPH in the cytosol. MNXR125916_c, no gene assigned.
- (3R)-hydroxyacyl-pantetheine-4-phosphorylserine residue + NAD(+) <-> H(+) + NADH + O-(S-3-oxoacylpantetheine-4'-phosphoryl)-L-serine residue in the cytosol. MNXR126030_c, no gene assigned.
- H(+) + O2 + NADPH + 5alpha-cholest-7-en-3beta-ol <-> 2 H2O + NADP(+) + cholesta-5,7-dien-3beta-ol in the cytosol. MNXR125988_c, no gene assigned.
- H(+) + nicotinamide + ADP-D-ribose 2'-phosphate(4-) <-> H2O + NADP(+) in the cytosol. MNXR126028_c, no gene assigned.
- H(+) + aldehydo-D-glucose 6-phosphate + NADPH <-> D-sorbitol 6-phosphate + NADP(+) in the cytosol. MNXR126032_c, no gene assigned.
- H(+) + NADPH + L-sorbose 1-phosphate <-> D-sorbitol 6-phosphate + NADP(+) in the cytosol. MNXR143504_c, no gene assigned.
- H(+) + NADPH + a 2,3-dehydroacyl-CoA <-> NADP(+) + a 2,3-saturated acyl-CoA in the cytosol. MNXR126126_c, no gene assigned.
- O-(S-(2,3-saturated)-acylpantetheine-4'-phosphoryl)-L-serine residue + NADP(+) <-> H(+) + O-(S-(2E)-enoylpantetheine-4'-phosphoryl)-L-serine residue + NADPH in the cytosol. MNXR126133_c, no gene assigned.
- O-(S-(2,3-saturated)-acylpantetheine-4'-phosphoryl)-L-serine residue + NAD(+) <-> H(+) + NADH + O-(S-(2E)-enoylpantetheine-4'-phosphoryl)-L-serine residue in the cytosol. MNXR125591_c, no gene assigned.
- (3R)-hydroxyacyl-pantetheine-4-phosphorylserine residue <-> H2O + O-(S-(2E)-enoylpantetheine-4'-phosphoryl)-L-serine residue in the cytosol. MNXR125719_c, no gene assigned.
- H(+) + 4-hydroxyphenylacetonitrile + O2 + NADPH <-> H2O + NADP(+) + 4-hydroxymandelonitrile in the cytosol. MNXR126175_c, no gene assigned.
- H(+) + 2-hydroxy-6-oxo-6-phenylhexa-2,4-dienoate + NADPH <-> 2,6-dioxo-6-phenylhexanoate + NADP(+) in the cytosol. MNXR126193_c, no gene assigned.
- H(+) + D-glutamate + NADPH <-> 2 H2O + (R)-1-pyrroline-5-carboxylate + NADP(+) in the cytosol. MNXR126220_c, no gene assigned.
- H(+) + NADH + D-glutamate <-> 2 H2O + (R)-1-pyrroline-5-carboxylate + NAD(+) in the cytosol. MNXR126218_c, no gene assigned.
- H(+) + NADH + O2 + butane <-> H2O + (2R)-butan-2-ol + NAD(+) in the cytosol. MNXR121077_c, no gene assigned.
- H(+) + NADH + butan-2-one <-> (2R)-butan-2-ol + NAD(+) in the cytosol. MNXR130019_c, no gene assigned.
- H(+) + butan-2-one + NADPH <-> (2R)-butan-2-ol + NADP(+) in the cytosol. MNXR130250_c, no gene assigned.
- H(+) + 4-hydroxy-L-glutamate(1-) + NADPH <-> 2 H2O + NADP(+) + 1-pyrroline-3-hydroxy-5-carboxylate in the cytosol. MNXR126221_c, no gene assigned.
- H(+) + benzil + NADPH <-> benzoin + NADP(+) in the cytosol. MNXR126279_c, no gene assigned.
- 2 H(+) + propanoate + NADPH <-> H2O + NADP(+) + 1-propanal in the cytosol. MNXR126321_c, no gene assigned.
- (1S,2S,4R)-endo-fenchol + NADP(+) <-> H(+) + (1S,4R)-fenchone + NADPH in the cytosol. MNXR126546_c, no gene assigned.
- (1S,2S,4R)-endo-fenchol + NAD(+) <-> H(+) + NADH + (1S,4R)-fenchone in the cytosol. MNXR126545_c, no gene assigned.
- CO2 + zymosterone + NADPH <-> NADP(+) + 4alpha-carboxy-5alpha-cholesta-8,24-dien-3beta-ol in the cytosol. MNXR126640_c, no gene assigned.
- H(+) + O2 + NADPH + N-tetracosanoylphytosphingosine <-> H2O + NADP(+) + N-(2-hydroxytetracosanoyl)phytosphingosine in the cytosol. MNXR126670_c, no gene assigned.
- H(+) + O2 + NADPH + N-(2-hydroxyhexacosanyl)-(4R)-phytosphingosine <-> H2O + NADP(+) + N-(2,3-dihydroxyhexacosanoyl)-(4S)-hydroxysphinganine in the cytosol. MNXR126671_c, no gene assigned.
- H(+) + O2 + NADPH + N-(2-hydroxytetracosanoyl)phytosphingosine <-> H2O + (4S)-N-(2,3-dihydroxytetracosanoyl)-4-hydroxysphinganine + NADP(+) in the cytosol. MNXR126672_c, no gene assigned.
- H(+) + O2 + NADPH + N-tetracosanoylsphinganine <-> H2O + NADP(+) + N-tetracosanoylphytosphingosine in the cytosol. MNXR126673_c, no gene assigned.
- H(+) + 3-oxo-fatty acyl-CoA + NADPH <-> 3-hydroxy fatty acyl-CoA + NADP(+) in the cytosol. MNXR126684_c, no gene assigned.
- (2E)-enoyl CoA + H2O <-> 3-hydroxy fatty acyl-CoA in the cytosol. MNXR126686_c, no gene assigned.
- H(+) + (2E)-enoyl CoA + NADPH <-> NADP(+) + a 2,3-saturated acyl-CoA in the cytosol. MNXR126685_c, no gene assigned.
- H(+) + ergosta-5,7-dien-3betabeta-ol + O2 + NADPH <-> 2 H2O + NADP(+) + ergosterol in the cytosol. MNXR126705_c, no gene assigned.
- H(+) + NADPH + 1-deoxymethyl-3-dehydrosphinganine <-> NADP(+) + 1-deoxymethyl-sphinganine in the cytosol. MNXR126714_c, no gene assigned.
- H(+) + NADPH + 1-deoxy-3-dehydrosphinganine <-> NADP(+) + 1-deoxysphinganine in the cytosol. MNXR126715_c, no gene assigned.
- H(+) + NADPH + 3-dehydro-15-methylhexadecasphinganine <-> NADP(+) + 15-methylhexadecasphinganine in the cytosol. MNXR126731_c, no gene assigned.
- H(+) + O2 + NADPH + N-acyl-15-methylhexadecasphinganine <-> H2O + NADP(+) + N-acyl-4-hydroxy-15-methylhexadecasphinganine in the cytosol. MNXR126753_c, no gene assigned.
- H(+) + NADPH + 3-oxoisopentadecanoyl-CoA <-> NADP(+) + 3-hydroxyisopentadecanoyl-CoA in the cytosol. MNXR126791_c, no gene assigned.
- 3-hydroxyisoheptadecanoyl-CoA + NADP(+) <-> H(+) + NADPH + 3-oxoisoheptadecanoyl-CoA in the cytosol. MNXR126792_c, no gene assigned.
- isoheptadecanoyl-coA + NADP(+) <-> H(+) + (2E)-15-methylhexadecenoyl-CoA + NADPH in the cytosol. MNXR126797_c, no gene assigned.
- 3-hydroxyisoheptadecanoyl-CoA <-> (2E)-15-methylhexadecenoyl-CoA + H2O in the cytosol. MNXR126795_c, no gene assigned.
- H(+) + (6E)-8-oxogeranial + NADPH <-> cis-trans-nepetalactol + NADP(+) in the cytosol. MNXR126801_c, no gene assigned.
- H(+) + NADH + (6E)-8-oxogeranial <-> cis-trans-nepetalactol + NAD(+) in the cytosol. MNXR126806_c, no gene assigned.
- 2-methyl-butan-2,3-diol + NAD(+) <-> H(+) + NADH + methylacetoin in the cytosol. MNXR121082_c, no gene assigned.
- 3-methyl-butane-1,3-diol + NAD(+) <-> H(+) + NADH + 3-hydroxy-3-methyl-butanal in the cytosol. MNXR121083_c, no gene assigned.
- 3-hydroxy-3-methyl-butanal + H2O + NAD(+) <-> 2 H(+) + NADH + 3-hydroxyisovaleric acid in the cytosol. MNXR121084_c, no gene assigned.
- 2-methyl-1,2-butanediol + NAD(+) <-> H(+) + NADH + 2-hydroxy-2-methyl-butanal in the cytosol. MNXR121085_c, no gene assigned.
- 2-hydroxy-2-methyl-butanal + H2O + NAD(+) <-> 2 H(+) + NADH + 2-hydroxy-2-methylbutyric acid in the cytosol. MNXR121086_c, no gene assigned.
- H(+) + NADH + L-erythrulose <-> L-threitol + NAD(+) in the cytosol. MNXR121149_c, no gene assigned.
- (3S)-hydroxy-(9Z-octadecenoyl)-CoA + NAD(+) <-> H(+) + NADH + 3-oxo-(9Z-octadecenoyl)-CoA in the cytosol. MNXR121152_c, no gene assigned.
- (S)-3-hydroxy-(9Z)-hexadecenoyl-CoA + NAD(+) <-> H(+) + NADH + 3-oxo-(9Z)-hexadecenoyl-CoA in the cytosol. MNXR121165_c, no gene assigned.
- (S)-3-hydroxy-(7Z)-tetradecenoyl-CoA + NAD(+) <-> H(+) + NADH + 3-oxo-(7Z)-tetradecenoyl-CoA in the cytosol. MNXR121169_c, no gene assigned.
- (S)-3-hydroxy-(5Z)-dodecenoyl-CoA + NAD(+) <-> H(+) + NADH + 3-oxo-(5Z)-dodecenoyl-CoA in the cytosol. MNXR121173_c, no gene assigned.
- naphthalene-1,2,4,8-tetrol + NAD(+) <-> 2 H(+) + NADH + 3,5-dihydroxy-1,4-naphthoquinone in the cytosol. MNXR121303_c, no gene assigned.
- 2 H(+) + 2 3,5-dihydroxy-1,4-naphthoquinone <-> 2 juglone + O2 in the cytosol. MNXR108812_c, no gene assigned.
- naphthalene-1,2,4,8-tetrol <-> H2O + juglone in the cytosol. MNXR114789_c, no gene assigned.
- 2 naphthalene-1,2,4,8-tetrol <-> 2 H2O + 2 juglone in the cytosol. MNXR121407_c, no gene assigned.
- 2 naphthalene-1,2,4,8-tetrol + O2 <-> 2 H(+) + 2 H2O + 2 3,5-dihydroxy-1,4-naphthoquinone in the cytosol. MNXR114790_c, no gene assigned.
- 1,10-dihydro-1,10-dihydroxyfluoren-9-one + NAD(+) <-> H(+) + NADH + 9H-fluoren-9-one + O2 in the cytosol. MNXR121633_c, no gene assigned.
- 1,10-dihydro-1,10-dihydroxyfluoren-9-one + H2O + NAD(+) <-> 2 H(+) + NADH + 2,3-Dihydroxy-2'-carboxybiphenyl in the cytosol. MNXR121634_c, no gene assigned.
- H(+) + 2-Hydroxy-6-oxo-6-(2-carboxyphenyl)-hexa-2,4-dienoate <-> O2 + 2,3-Dihydroxy-2'-carboxybiphenyl in the cytosol. MNXR111386_c, no gene assigned.
- H(+) + 2-hydroxy-6-(2-carboxyphenyl)-6-oxo-2,4-hexadienoate <-> O2 + 2,3-Dihydroxy-2'-carboxybiphenyl in the cytosol. MNXR140730_c, no gene assigned.
- H(+) + NADH + MNXM147725 + O2 <-> H2O + 3-OH-2-oxindole-3-acetate + NAD(+) in the cytosol. MNXR121685_c, no gene assigned.
- 2 H(+) + NADH + a fatty acid <-> H2O + a fatty aldehyde + NAD(+) in the cytosol. MNXR121694_c, no gene assigned.
- a sphingoid 1-phosphate <-> phosphoethanolamine + a fatty aldehyde in the cytosol. MNXR127510_c, no gene assigned.
- phosphoethanolamine + (2E)-13-methyltetradecenal <-> 15-methylhexadecasphing-4-enine 1-phosphate in the cytosol. MNXR126741_c, no gene assigned.
- H(+) + ADP + 15-methylhexadecasphing-4-enine 1-phosphate <-> ATP + 15-methylhexadecasphing-4-enine in the cytosol. MNXR126740_c, no gene assigned.
- H2O + N-acyl-15-methylhexadecasphing-4-enine <-> 15-methylhexadecasphing-4-enine + a fatty acid in the cytosol. MNXR126739_c, no gene assigned.
- H2O + 15-methylhexadecasphing-4-enine 1-phosphate <-> 15-methylhexadecasphing-4-enine + phosphate in the cytosol. MNXR126742_c, no gene assigned.
- L-homoserine lactone + a fatty acid <-> H2O + an N-acyl-L-homoserine lactone in the cytosol. MNXR113060_c, no gene assigned.
- H(+) + N-acyl-L-homoserinate <-> H2O + an N-acyl-L-homoserine lactone in the cytosol. MNXR112458_c, no gene assigned.
- an all-trans-retinyl ester + H2O <-> H(+) + 13-cis-retinol + a fatty acid in the cytosol. MNXR113229_c, no gene assigned.
- H(+) + NADH + 13-cis-retinal <-> 13-cis-retinol + NAD(+) in the cytosol. MNXR140267_c, no gene assigned.
- H(+) + NADPH + 13-cis-retinal <-> 13-cis-retinol + NADP(+) in the cytosol. MNXR141812_c, no gene assigned.
- 2 H(+) + 3 O2 + 3 NADPH + 5alpha-cholest-7-en-3-one <-> 4 H2O + 3 NADP(+) + (25S)-Delta7-dafachronate in the cytosol. MNXR126803_c, no gene assigned.
- H(+) + 3-oxohexadecasphinganine + NADPH <-> NADP(+) + hexadecasphinganine in the cytosol. MNXR126819_c, no gene assigned.
- H(+) + CoA + N-hexadecanoylhexadecasphinganine <-> hexadecasphinganine + hexadecanoyl-CoA in the cytosol. MNXR127973_c, no gene assigned.
- CoA + 1-O-octadecyl-2-hexadecanoyl-sn-glycero-3-phosphocholine <-> 1-O-octadecyl-sn-glycero-3-phosphocholine + hexadecanoyl-CoA in the cytosol. MNXR127141_c, no gene assigned.
- H(+) + phosphocholine + 1-O-octadecyl-sn-glycerol <-> H2O + 1-O-octadecyl-sn-glycero-3-phosphocholine in the cytosol. MNXR127497_c, no gene assigned.
- H(+) + acetate + 1-O-octadecyl-sn-glycero-3-phosphocholine <-> H2O + 1-O-octadecyl-2-acetyl-sn-glycero-3-phosphocholine in the cytosol. MNXR127719_c, no gene assigned.
- CoA + 1-eicosanoyl-2-hexadecanoyl-sn-glycero-3-phosphocholine <-> 1-eicosanoyl-sn-glycero-3-phosphocholine + hexadecanoyl-CoA in the cytosol. MNXR127142_c, no gene assigned.
- CoA + hexadecanyl hexadecanoate <-> 1-hexadecanol + hexadecanoyl-CoA in the cytosol. MNXR127176_c, no gene assigned.
- hexadecanyl (9Z)-octadecenoate + CoA <-> (9Z)-octadecenoyl-CoA + 1-hexadecanol in the cytosol. MNXR127189_c, no gene assigned.
- CoA + 1-(9Z,12Z,15Z)-octadecatrienoyl-2-(9Z)-octadecenoyl-sn-glycero-3-phosphate <-> 1-(9Z,12Z,15Z)-octadecatrienoyl-sn-glycero-3-phosphate + (9Z)-octadecenoyl-CoA in the cytosol. MNXR127010_c, no gene assigned.
- CoA + 1-heptadecanoyl-2-(9Z)-octadecenoyl-sn-glycero-3-phosphate <-> 1-heptadecanoyl-sn-glycero-3-phosphate + (9Z)-octadecenoyl-CoA in the cytosol. MNXR127013_c, no gene assigned.
- CoA + 1-heptadecanoyl-2-octadecanoyl-sn-glycero-3-phosphate <-> octadecanoyl-CoA + 1-heptadecanoyl-sn-glycero-3-phosphate in the cytosol. MNXR128187_c, no gene assigned.
- H(+) + CoA + N-octadecanoyl-serotonin <-> octadecanoyl-CoA + serotonin in the cytosol. MNXR129247_c, no gene assigned.
- H(+) + CoA + N-Stearoyl-D-sphingosine <-> sphing-4-enine + octadecanoyl-CoA in the cytosol. MNXR129870_c, no gene assigned.
- H(+) + CoA + N-Palmitoyl-D-sphingosine <-> sphing-4-enine + hexadecanoyl-CoA in the cytosol. MNXR129907_c, no gene assigned.
- H(+) + CoA + N-Hexanoyl-D-erythro-sphingosine <-> sphing-4-enine + hexanoyl-CoA in the cytosol. MNXR129976_c, no gene assigned.
- hexadecanoate + sphing-4-enine <-> N-Palmitoylsphingosine + H2O in the cytosol. MNXR132111_c, no gene assigned.
- H(+) + NADPH + 3-dehydrosphingosine <-> sphing-4-enine + NADP(+) in the cytosol. MNXR141912_c, no gene assigned.
- tetradecasphinganine + NADP(+) <-> H(+) + 3-oxotetradecasphinganine + NADPH in the cytosol. MNXR126820_c, no gene assigned.
- H(+) + 2-methylthio-N(6)-(dimethylallyl)adenosine residue + O2 + NADPH <-> H2O + 2-methylthio-N(6)-(cis-4-hydroxy-dimethylallyl)adenosine residue + NADP(+) in the cytosol. MNXR126888_c, no gene assigned.
- CHOH group + NADP(+) <-> H(+) + carbonyl group + NADPH in the cytosol. MNXR126917_c, no gene assigned.
- CHOH group + NAD(+) <-> H(+) + NADH + carbonyl group in the cytosol. MNXR125854_c, no gene assigned.
- H(+) + 1-nitrocyclohexene + NADPH <-> NADP(+) + 1-nitrocyclohexan in the cytosol. MNXR126934_c, no gene assigned.
- H(+) + tetracosanoate + O2 + NADPH <-> H2O + (R)-2-hydroxytetracosanoate + NADP(+) in the cytosol. MNXR127239_c, no gene assigned.
- a (R)-2-hydroxy fatty acid anion + H2O + NADP(+) <-> H(+) + 1,2-saturated fatty acid + O2 + NADPH in the cytosol. MNXR127300_c, no gene assigned.
- 2-hydroxy fatty acid + H2O + NADP(+) <-> H(+) + 1,2-saturated fatty acid + O2 + NADPH in the cytosol. MNXR127506_c, no gene assigned.
- 2-hydroxy fatty acid + H2O <-> 1,2-saturated fatty acid + H2O2 in the cytosol. MNXR128790_c, no gene assigned.
- H(+) + omega-methyl fatty acid + O2 + NADPH <-> H2O + NADP(+) + an omega-hydroxy fatty acid in the cytosol. MNXR127333_c, no gene assigned.
- docosanedioate + H2O + NADP(+) <-> O2 + NADPH + 22-oxodocosanoate in the cytosol. MNXR127338_c, no gene assigned.
- 2 H(+) + NADH + docosanedioate <-> H2O + 22-oxodocosanoate + NAD(+) in the cytosol. MNXR127332_c, no gene assigned.
- H(+) + O2 + NADPH + 22-hydroxydocosanoate <-> 2 H2O + NADP(+) + 22-oxodocosanoate in the cytosol. MNXR127340_c, no gene assigned.
- 26-oxohexacosanoate + O2 + NADPH <-> H2O + NADP(+) + hexacosanedioate in the cytosol. MNXR127339_c, no gene assigned.
- 26-oxohexacosanoate + H2O + NAD(+) <-> 2 H(+) + NADH + hexacosanedioate in the cytosol. MNXR127516_c, no gene assigned.
- 26-oxohexacosanoate + 2 H2O + NADP(+) <-> H(+) + 26-hydroxyhexacosanoate + O2 + NADPH in the cytosol. MNXR127341_c, no gene assigned.
- H(+) + O2 + hexacosanoate + NADPH <-> H2O + 26-hydroxyhexacosanoate + NADP(+) in the cytosol. MNXR127513_c, no gene assigned.
- H(+) + NADH + 26-oxohexacosanoate <-> 26-hydroxyhexacosanoate + NAD(+) in the cytosol. MNXR127515_c, no gene assigned.
- H(+) + NADH + dipicolinate <-> NAD(+) + (S)-2,3-dihydrodipicolinate in the cytosol. MNXR121773_c, no gene assigned.
- H(+) + dipicolinate + NADPH <-> NADP(+) + (S)-2,3-dihydrodipicolinate in the cytosol. MNXR128621_c, no gene assigned.
- (3R)-hydroxyhexadecanoyl-CoA + NADP(+) <-> H(+) + NADPH + 3-oxohexadecanoyl-CoA in the cytosol. MNXR127355_c, no gene assigned.
- (3R)-hydroxyhexadecanoyl-CoA + NAD(+) <-> H(+) + NADH + 3-oxohexadecanoyl-CoA in the cytosol. MNXR127535_c, no gene assigned.
- (3R)-hydroxyoctacosanoyl-CoA + NADP(+) <-> H(+) + 3-oxooctacosanyol-CoA + NADPH in the cytosol. MNXR127356_c, no gene assigned.
- octacosanoyl-CoA + NADP(+) <-> H(+) + (2E)-octacosenoyl-CoA + NADPH in the cytosol. MNXR127358_c, no gene assigned.
- (2E)-octacosenoyl-CoA + H2O <-> (3R)-hydroxyoctacosanoyl-CoA in the cytosol. MNXR127357_c, no gene assigned.
- (3R)-hydroxytriacontanoyl-CoA + NADP(+) <-> H(+) + 3-oxo-triacontanoyl-CoA + NADPH in the cytosol. MNXR127359_c, no gene assigned.